# Cardiolipin Biosynthesis CL(10:0/20:0/i-24:0/i-24:0) (SMP0179046, PW180738)

Organism: Homo sapiens
Category: Metabolite Pathway / Metabolic

## Summary
Cardiolipin (CL) is an important component of the inner mitochondrial membrane where it constitutes about 20% of the total lipid composition. It is essential for the optimal function of numerous enzymes that are involved in mitochondrial energy metabolism (Wikipedia). Cardiolipin biosynthesis occurs mainly in the mitochondria, but there also exists an alternative synthesis route for CDP-diacylglycerol that takes place in the endoplasmic reticulum. This second route may supplement this pathway. All membrane-localized enzymes are coloured dark green in the image. First, dihydroxyacetone phosphate (or glycerone phosphate) from glycolysis is used by the cytosolic enzyme glycerol-3-phosphate dehydrogenase [NAD(+)] to synthesize sn-glycerol 3-phosphate. Second, the mitochondrial outer membrane enzyme glycerol-3-phosphate acyltransferase esterifies an acyl-group to the sn-1 position of sn-glycerol 3-phosphate to form 1-acyl-sn-glycerol 3-phosphate (lysophosphatidic acid or LPA). Third, the enzyme 1-acyl-sn-glycerol-3-phosphate acyltransferase converts LPA into phosphatidic acid (PA or 1,2-diacyl-sn-glycerol 3-phosphate) by esterifying an acyl-group to the sn-2 position of the glycerol backbone. PA is then transferred to the inner mitochondrial membrane to continue cardiolipin synthesis. Fourth, magnesium-dependent phosphatidate cytidylyltransferase catalyzes the conversion of PA into CDP-diacylglycerol. Fifth, CDP-diacylglycerol--glycerol-3-phosphate 3-phosphatidyltransferase synthesizes phosphatidylglycerophosphate (PGP). Sixth, phosphatidylglycerophosphatase and protein-tyrosine phosphatase dephosphorylates PGP to form phosphatidylglycerol (PG). Last, cardiolipin synthase catalyzes the synthesis of cardiolipin by transferring a phosphatidyl group from a second CDP-diacylglycerol to PG. It requires a divalent metal cation cofactor.

## Reactions among these elements
1. Dihydroxyacetone phosphate + NADH => Glycerol 3-phosphate + NAD; catalyst: Glycerol-3-phosphate dehydrogenase [NAD(+)], cytoplasmic (GPD1)
2. Decanoyl-CoA + Glycerol 3-phosphate => Coenzyme A + LysoPA(10:0/0:0); catalyst: Glycerol-3-phosphate acyltransferase (GPAM), glycerol-3-phosphate acyltransferase
3. LysoPA(10:0/0:0) + Eicosanoyl-CoA => Coenzyme A + PA(10:0/20:0); catalyst: 1-Acyl-sn-glycerol-3-phosphate acyltransferase epsilon

## Proteins
Glycerol-3-phosphate dehydrogenase [NAD(+)], cytoplasmic (GPD1, P21695); 1-Acyl-sn-glycerol-3-phosphate acyltransferase epsilon (AGPAT5, Q9NUQ2); Phosphatidate cytidylyltransferase 2 (CDS2, O95674); CDP-diacylglycerol--glycerol-3-phosphate 3-phosphatidyltransferase, mitochondrial (PGS1, Q32NB8); Phosphatidylglycerophosphatase and protein-tyrosine phosphatase 1 (PTPMT1, Q8WUK0); Cardiolipin synthase (CRLS1, Q9UJA2); Glycerol-3-phosphate acyltransferase

## Genes in the diagram
GPAM

## Metabolites
CDP-DG(10:0/20:0); CDP-DG(i-24:0/i-24:0); Coenzyme A; Cytidine monophosphate; Cytidine triphosphate; Decanoyl-CoA; Dihydroxyacetone phosphate; Eicosanoyl-CoA; Glycerol 3-phosphate; Hydrogen Ion; LysoPA(10:0/0:0); NAD; NADH; PA(10:0/20:0); PG(16:0/16:0); PGP(10:0/20:0); Phosphate; Pyrophosphate; Water

## References
PMID 16678169, PMID 21173190, PMID 22409430, PMID 18238778, PMID 24549054, PMID 7772607, PMID 14702039, PMID 17974005